One subsystem of SRR9206367.asm1 (Gibbons-Lab/2021_microbiome_course_data), a genome-scale metabolic model of an organism or community that the file does not name: 4 reactions and 3 genes.
The model file names no subsystems; reactions are grouped by the subsystem or pathway that their identifiers have in BiGG, VMH, KEGG or MetaCyc, so a group may be only a fragment of its pathway.

reaction | equation | compartment | EC | gene rule | PMID
CT6PT | CTP + D-Tagatose 6-phosphate → CDP + H+ + D-Tagatose 1,6-biphosphate | cytosol | - | k141_1_105 | -
Aldose 1-epimerase (galactose) | Beta D-Galactose → D-Galactose | cytosol | 5.1.3.3 | k141_32_22 | -
Raffinose galactohydrolase | H2O + Raffinose → D-Galactose + Sucrose | cytosol | 3.2.1.22 | k141_35_232 | -
UT6PT | D-Tagatose 6-phosphate + UTP → H+ + D-Tagatose 1,6-biphosphate + UDP | cytosol | - | k141_1_105 | -

Subsystem: Galactose metabolism